AGORA2 Escherichia coli KTE98: NAD metabolism
Organism: Escherichia coli KTE98
20 reactions and 28 genes.

- L-aspartate + H2O + O2 → Hydrogen peroxide + Ammonium + Oxaloacetate in the cytosol. L-aspartate oxidase (EC 1.4.3.16), encoded by A1WI_RS11675 or WP_001094468.1.
- L-aspartate + Fumarate → H+ + Iminoaspartate + Succinate in the cytosol. L-aspartate oxidase (EC 1.4.3.16), no gene assigned.
- Dihydroxyacetone phosphate + Iminoaspartate → 2 H2O + phosphate + quinolinate(2-) in the cytosol. quinolinate synthase (EC 4.1.99.-), encoded by 1182698.3.4460.peg.
- 2 H+ + 5-Phospho-alpha-D-ribose 1-diphosphate + quinolinate(2-) → CO2 + Nicotinate D-ribonucleotide + Diphosphate in the cytosol. Nicotinate-Nucleotide Diphosphorylase (Carboxylating) (EC 2.4.2.19), encoded by 1182698.3.585.peg.
- ATP + H+ + Nicotinate D-ribonucleotide → Deamino-NAD+ + Diphosphate in the cytosol. Nicotinate-Nucleotide Adenylyltransferase (EC 2.7.7.1, 2.7.7.18), encoded by 1182698.3.4553_4.peg.
- ATP + Deamino-NAD+ + Ammonium → AMP + H+ + NAD+ + Diphosphate in the cytosol. NAD synthase (nh3) (EC 6.3.1.5, 6.3.5.1), encoded by 1182698.3.3902.peg.
- ATP + Deamino-NAD+ + L-glutamine + H2O → AMP + L-glutamate + H+ + NAD+ + Diphosphate in the cytosol. NAD Synthase (Glutamine-Hydrolysing) (EC 6.3.5.1), encoded by WP_001571771.1.
- 5,6-Dimethylbenzimidazole + Nicotinate D-ribonucleotide → N1-(5-Phospho-alpha-D-ribosyl)-5,6-dimethylbenzimidazole + H+ + Nicotinate in the cytosol. Nicotinate-nucleotide dimethylbenzimidazole phosphoribosyltransferase (EC 2.4.2.21), encoded by WP_001193830.1 or A1WI_RS04080.
- H+ + Nicotinate + 5-Phospho-alpha-D-ribose 1-diphosphate → Nicotinate D-ribonucleotide + Diphosphate in the cytosol. NAPRTase (EC 2.4.2.11), encoded by WP_001330062.1 or A1WI_RS09235.
- H2O + Nicotinate D-ribonucleotide → Nicotinate D-ribonucleoside + phosphate in the cytosol. Nicotinate D-Ribonucleotide Phosphohydrolase (EC 3.1.3.-, 3.1.3.5), encoded by A1WI_RS19335 or A1WI_RS01310.
- H+ + Nicotinate + alpha-D-Ribose 1-phosphate ⇌ Nicotinate D-ribonucleoside + phosphate in the cytosol. nucleotide phosphatase (EC 2.4.2.1), encoded by A1WI_RS21575 or (WP_000283882.1 or WP_000224879.1).
- L-aspartate + O2 → Hydrogen peroxide + H+ + Iminoaspartate in the cytosol. L-aspartate oxidase (EC 1.4.3.16), encoded by 1182698.3.2564.peg.
- ATP + NAD+ → ADP + H+ + NADP+ in the cytosol. NAD Kinase (EC 2.7.1.23), encoded by A1WI_RS11865.
- dTTP + NAD+ → dTDP + H+ + NADP+ in the cytosol. NAD kinase (dTTP) (EC 2.7.1.23), encoded by A1WI_RS11865.
- H2O + NADP+ → NAD+ + phosphate in the cytosol. NADP phosphatase (EC 3.1.3.-, 3.1.3.1, 3.1.3.2), encoded by WP_001298457.1.
- ATP + H+ + NMN → NAD+ + Diphosphate in the cytosol. nicotinamide-nucleotide adenylyltransferase (EC 2.7.7.1, 2.7.7.18), encoded by A1WI_RS21545 or A1WI_RS02225.
- ADP + H+ + NMN → ATP + N-Ribosylnicotinamide in the cytosol. NMN phosphatase (EC 3.1.3.2), encoded by A1WI_RS21545 or A1WI_RS21355.
- phosphate + N-Ribosylnicotinamide ⇌ H+ + Nicotinamide + alpha-D-Ribose 1-phosphate in the cytosol. Purine-Nucleoside Phosphorylase (EC 2.4.2.-, 2.4.2.1), encoded by A1WI_RS21575 or (WP_000224879.1 or WP_000283882.1).
- H2O + Nicotinamide → Nicotinate + Ammonium in the cytosol. nicotinamidase (EC 3.5.1.19), encoded by A1WI_RS05200.
- NAD+ + NADPH ⇌ NADH + NADP+ in the cytosol. NAD(P) transhydrogenase (B-specific) (EC 1.6.1.1), encoded by (WP_001120810.1 or A1WI_RS19450) or A1WI_RS06060 or (WP_000014036.1 or A1WI_RS06065).